2022527.0 (lanl/friendlyNets): Vitamin B6 metabolism
Organism: Prevotella sp. 885
5 reactions and 6 genes.
The model file names no subsystems; reactions are grouped by the subsystem or pathway that their identifiers have in BiGG, VMH, KEGG or MetaCyc, so a group may be only a fragment of its pathway.

- 4-(Phosphonooxy)-threonine + NAD ⇌ 2-Amino-3-oxo-4-phosphonooxybutyrate + NADH + H+ in the cytosol. NAD-dependent threonine 4-phosphate dehydrogenase (EC 1.1.1.262), encoded by WP_094880674.1.
- H2O + 4-(Phosphonooxy)-threonine → 4-Hydroxy-L-threonine + Phosphate in the cytosol. O-Phospho-4-hydroxy-L-threonine phospho-lyase (adding water) (EC 4.2.3.1), encoded by WP_094880658.1.
- L-Glutamine + Glyceraldehyde3-phosphate + D-Ribulose5-phosphate → 3 H2O + Phosphate + Pyridoxal phosphate + L-Glutamate + H+ in the cytosol. Pyridoxal 5-phosphate synthase, encoded by WP_094880077.1 or WP_094880076.1.
- Pyridoxal phosphate + H2O → Pyridoxal + Phosphate in the cytosol. pyridoxal-5'-phosphate phosphohydrolase (EC 3.1.3.74), encoded by WP_094879508.1.
- 2-Oxoglutarate + 4-(Phosphonooxy)-threonine ⇌ 2-Oxo-3-hydroxy-4-phosphobutanoate + L-Glutamate in the cytosol. O-Phospho-4-hydroxy-L-threonine:2-oxoglutarate aminotransferase (EC 2.6.1.52), encoded by WP_094879524.1.